A KEGG organism pathway
Organism: Rickettsia amblyommatis GAT-30V (Prokaryotes > Bacteria > Alphaproteobacteria > Rickettsia)
Projected from a reference pathway through KEGG orthologs, so not all of it need apply to this organism.

## Reactions
- Dhurrin => (S)-4-Hydroxymandelonitrile. Dhurrin + H2O <=> (S)-4-Hydroxymandelonitrile + beta-D-Glucose (R10035, EC 3.2.1.21). Catalysed by beta-glucosidase: MCE_07020.
- Glycine <=> L-Serine. 5,10-Methylenetetrahydrofolate + Glycine + H2O <=> Tetrahydrofolate + L-Serine (R00945, EC 2.1.2.1). Catalysed by glycine hydroxymethyltransferase: glyA (MCE_07325).
- Prunasin => Mandelonitrile. Prunasin + H2O <=> Mandelonitrile + D-Glucose (R02558, EC 3.2.1.21). Catalysed by beta-glucosidase: MCE_07020.
- Amygdalin => Prunasin. Prunasin + D-Glucose <=> Amygdalin + H2O (R02985, EC 3.2.1.21). Catalysed by beta-glucosidase: MCE_07020.
- Lotaustralin => (2R)-2-Hydroxy-2-methylbutanenitrile. Lotaustralin + H2O <=> (2R)-2-Hydroxy-2-methylbutanenitrile + beta-D-Glucose (R10039, EC 3.2.1.21). Catalysed by beta-glucosidase: MCE_07020.
- Linamarin => Acetone cyanohydrin. Linamarin + H2O <=> Acetone cyanohydrin + beta-D-Glucose (R10040, EC 3.2.1.21). Catalysed by beta-glucosidase: MCE_07020.

This pathway is Cyanoamino acid metabolism - Rickettsia amblyommatis GAT-30V.
KEGG pathway ram00460
Class: Metabolism > Metabolism of other amino acids
